Cardiolipin Biosynthesis CL(18:1(9Z)/18:4(6Z,9Z,12Z,15Z)/18:0/22:5(4Z,7Z,10Z,13Z,16Z)) (SMP0292439)

Organism: Mus musculus
Category: Metabolite Pathway / Metabolic

Description
Cardiolipin (CL) is an important component of the inner mitochondrial membrane where it constitutes about 20% of the total lipid composition. It is essential for the optimal function of numerous enzymes that are involved in mitochondrial energy metabolism (Wikipedia). Cardiolipin biosynthesis occurs mainly in the mitochondria, but there also exists an alternative synthesis route for CDP-diacylglycerol that takes place in the endoplasmic reticulum. This second route may supplement this pathway. All membrane-localized enzymes are coloured dark green in the image. First, dihydroxyacetone phosphate (or glycerone phosphate) from glycolysis is used by the cytosolic enzyme glycerol-3-phosphate dehydrogenase [NAD(+)] to synthesize sn-glycerol 3-phosphate. Second, the mitochondrial outer membrane enzyme glycerol-3-phosphate acyltransferase esterifies an acyl-group to the sn-1 position of sn-glycerol 3-phosphate to form 1-acyl-sn-glycerol 3-phosphate (lysophosphatidic acid or LPA). Third, the enzyme 1-acyl-sn-glycerol-3-phosphate acyltransferase converts LPA into phosphatidic acid (PA or 1,2-diacyl-sn-glycerol 3-phosphate) by esterifying an acyl-group to the sn-2 position of the glycerol backbone. PA is then transferred to the inner mitochondrial membrane to continue cardiolipin synthesis. Fourth, magnesium-dependent phosphatidate cytidylyltransferase catalyzes the conversion of PA into CDP-diacylglycerol. Fifth, CDP-diacylglycerol--glycerol-3-phosphate 3-phosphatidyltransferase synthesizes phosphatidylglycerophosphate (PGP). Sixth, phosphatidylglycerophosphatase and protein-tyrosine phosphatase dephosphorylates PGP to form phosphatidylglycerol (PG). Last, cardiolipin synthase catalyzes the synthesis of cardiolipin by transferring a phosphatidyl group from a second CDP-diacylglycerol to PG. It requires a divalent metal cation cofactor.

References
PMID 3027100, PMID 3755721, PMID 3015943, PMID 1721057, PMID 16682971, PMID 16141072